Ketogluconate Metabolism (SMP0462627)

Organism: Pseudomonas putida GB-1
Category: Metabolite Pathway / Metabolic
Propagated by homology from SMP0002017

Summary
The ketogluconate metabolism starts with the degradation of 2,5-didehydro-D-gluconate either through a NADPH dependent 2,5-diketo-D-gluconate reductase resulting in the release of a NADP and 5-dehydro-D-gluconate or through a NADPH dependent 2,5-diketo-D-gluconate reductase protein complex resulting in the release of a NADP and a 2-keto-L-gulonate. The 2-keto-L-gulonate interacts with a NADPH 2-keto-L-gulonate reductase resulting in a NADP and a L-idonate. The L-idonate interacts with a NADP L-idonate 5-dehydrogenase resulting in the release of hydrogen ion, a NADPH and a 5-dehydro-D-gluconate. The 5-dehydro-D-gluconate interacts with a NADPH driven 5-keto-D-gluconate 5-reductase resulting in the release of a NADP and a D-gluconate. The other way to produce D-gluconate is by having 2,5-Didehydro-D-gluconate interacting with a NADPH and hydrogen ion resulting in the release of a NADP and a 2-keto-D-gluconate which then interact with NADPH a 2-keto-D-gluconate reductase resulting in a NADP and a D-gluconate The D-gluconate is phosphorylated by an ATP driven D-gluconate kinase resulting in a ADP, a hydrogen ion and a D-gluconate 6-phosphate. This compound can either join the Entner-Doudoroff pathway or be metabolized by a NADP dependent 6-phosphogluconate dehydrogenase resulting in a NADPH, a carbon dioxide and a D-ribulose 5-phosphate. The Entner-doudoroff pathway is dehydrated by a phosphogluconate dehydratase resulting in a water molecule and a 2-dehydro-3-deoxy-D-gluconate 6-phosphate. This compound then interacts with a 2-keto-3-deoxygluconate 6-phosphate aldolase resulting in a D-glyceraldehyde 3-phosphate and a pyruvic acid. The d-glyceraldehyde 3-phosphate is incorporated into a glycolysis while the pyruvic acid is decarboxylated into acetyl CoA